One subsystem of Xanthomonas_axonopodis_pv__manihotis_str__CIO151_SEED_model (davidoctaviobotero/Xpm_metabolic_model), a genome-scale metabolic model of Xanthomonas axonopodis: 4 reactions and 4 genes.
The model file names no subsystems; reactions are grouped by the subsystem or pathway that their identifiers have in BiGG, VMH, KEGG or MetaCyc, so a group may be only a fragment of its pathway.

reaction | equation | compartment | EC | gene rule | PMID
6-Amino-2-oxohexanoate cyclation | 2-Oxo-6-aminocaproate → H2O + H+ + delta1-Piperideine-2-carboxylate | cytosol_0 | - | unknown gene | -
Butanoyl-CoA:(acceptor) 2,3-oxidoreductase | NADH + H+ + Crotonyl-CoA → NAD + Butyryl-CoA | cytosol_0 | 1.3.1.44, 1.3.8.1 | fig|1185660.4.peg.2776 or fig|1185660.4.peg.1419 | -
N2 D 1 carboxylethyl L lysine NADP oxidoreductase L lysine forming | H2O + NADP + Lysopine ⇌ NADPH + Pyruvate + L-Lysine + H+ | cytosol_0 | 1.5.1.16 | fig|1185660.4.peg.3138 | -
lysine racemase | L-Lysine ⇌ D-Lysine | cytosol_0 | 5.1.1.5, 5.1.1.9 | fig|1185660.4.peg.1548 | -

Subsystem: Lysine degradation